One subsystem of SRR9206363.asm1 (Gibbons-Lab/2021_microbiome_course_data), a genome-scale metabolic model of an organism or community that the file does not name: 6 reactions and 7 genes.
The model file names no subsystems; reactions are grouped by the subsystem or pathway that their identifiers have in BiGG, VMH, KEGG or MetaCyc, so a group may be only a fragment of its pathway.

reaction | equation | compartment | EC | gene rule | PMID
ABG4t2 | 4-aminobenzoate-glutamate [extracellular space] + H+ [extracellular space] → 4-aminobenzoate-glutamate [cytosol] + H+ [cytosol] | several | - | k141_98_12 | -
CAt6 | Calcium [cytosol] + Sodium [extracellular space] ⇌ Calcium [extracellular space] + Sodium [cytosol] | several | - | k141_23_143 | -
GALt2_3 | Beta D-Galactose [extracellular space] + H+ [extracellular space] → Beta D-Galactose [cytosol] + H+ [cytosol] | several | - | - | -
NAt6 | H+ [extracellular space] + Sodium [extracellular space] → H+ [cytosol] + Sodium [cytosol] | several | - | k141_107_254 or k141_68_58 or k141_78_284 | -
D sorbitol transport in via proton symport | H+ [extracellular space] + D-Sorbitol [extracellular space] → H+ [cytosol] + D-Sorbitol [cytosol] | several | - | k141_23_132 | -
Major Facilitator(MFS) TCDB:2.A.1.14.6 | Sodium [extracellular space] + Phosphate [extracellular space] → Sodium [cytosol] + Phosphate [cytosol] | several | - | k141_67_87 | -

Genes: k141_98_12, k141_23_143, k141_107_254, k141_68_58, k141_78_284, k141_23_132, k141_67_87

Subsystem: Secondary transporters